One subsystem of GCA_900200035.1 (dienerlab/2026_strain_course), a genome-scale metabolic model of an organism or community that the file does not name: 12 reactions and 4 genes.

1. methionine aminotransferase, EC 2.6.1.1, 2.6.1.57, 2.6.1.5, 2.6.1.27
   L-Tyrosine + 4-methylthio 2-oxobutyrate <=> L-Methionine + p-hydroxyphenylpyruvate  (cytosol)
   Genes: FZTC01000009_1_54 or FZTC01000015_1_898 or FZTC01000017_1_27

2. 2-keto-4-methylthiobutyrate transamination, EC 2.6.1.1, 2.6.1.57, 2.6.1.27
   L-Glutamate + 4-methylthio 2-oxobutyrate <=> 2-Oxoglutarate + L-Methionine  (cytosol)
   Genes: FZTC01000007_1_6 or FZTC01000009_1_54 or FZTC01000015_1_898 or FZTC01000017_1_27
   KEGG R07396; MetaNetX MNXR95923

3. L-Aspartate:2-oxoglutarate aminotransferase, EC 2.6.1.1, 2.6.1.57, 2.6.1.27
   2-Oxoglutarate + L-Aspartate <=> L-Glutamate + Oxaloacetate  (cytosol)
   Genes: FZTC01000007_1_6 or FZTC01000009_1_54 or FZTC01000015_1_898 or FZTC01000017_1_27
   KEGG R00355; MetaNetX MNXR96079

4. L-Tryptophan:2-oxoglutarate aminotransferase, EC 2.6.1.1, 2.6.1.57, 2.6.1.27
   2-Oxoglutarate + L-Tryptophan <=> L-Glutamate + Indolepyruvate  (cytosol)
   Genes: FZTC01000007_1_6 or FZTC01000009_1_54 or FZTC01000015_1_898 or FZTC01000017_1_27
   KEGG R00684; MetaNetX MNXR104947

5. L-Phenylalanine:2-oxoglutarate aminotransferase, EC 2.6.1.1, 2.6.1.57, 2.6.1.27
   2-Oxoglutarate + L-Phenylalanine <=> L-Glutamate + Phenylpyruvate  (cytosol)
   Genes: FZTC01000007_1_6 or FZTC01000009_1_54 or FZTC01000015_1_898 or FZTC01000017_1_27
   MetaNetX MNXR102631

6. L-Tyrosine:2-oxoglutarate aminotransferase, EC 2.6.1.1, 2.6.1.57, 2.6.1.27
   2-Oxoglutarate + L-Tyrosine <=> L-Glutamate + p-hydroxyphenylpyruvate  (cytosol)
   Genes: FZTC01000007_1_6 or FZTC01000009_1_54 or FZTC01000015_1_898 or FZTC01000017_1_27
   KEGG R00734; MetaNetX MNXR105000

7. L-Cysteine:2-oxoglutarate aminotransferase, EC 2.6.1.1, 2.6.1.57, 2.6.1.27
   2-Oxoglutarate + L-Cysteine <=> L-Glutamate + Mercaptopyruvate  (cytosol)
   Genes: FZTC01000007_1_6 or FZTC01000009_1_54 or FZTC01000015_1_898 or FZTC01000017_1_27
   KEGG R00895, R00896; MetaNetX MNXR96990

8. L-Cysteate:2-oxoglutarate aminotransferase, EC 2.6.1.1, 2.6.1.57, 2.6.1.27
   2-Oxoglutarate + L-Cysteate <=> L-Glutamate + 3-Sulfopyruvate  (cytosol)
   Genes: FZTC01000007_1_6 or FZTC01000009_1_54 or FZTC01000015_1_898 or FZTC01000017_1_27
   KEGG R02433; MetaNetX MNXR95161

9. 3-Sulfino-L-alanine:2-oxoglutarate aminotransferase, EC 2.6.1.1, 2.6.1.57, 2.6.1.27
   2-Oxoglutarate + 3-Sulfinoalanine <=> L-Glutamate + 3-Sulfinopyruvate  (cytosol)
   Genes: FZTC01000007_1_6 or FZTC01000009_1_54 or FZTC01000015_1_898 or FZTC01000017_1_27
   KEGG R02619; MetaNetX MNXR107620

10. 5-Hydroxy-L-tryptophan:2-oxoglutarate aminotransferase, EC 2.6.1.1, 2.6.1.57, 2.6.1.27
   2-Oxoglutarate + 5-Hydroxy-L-tryptophan <=> L-Glutamate + 5-Hydroxyindolepyruvate  (cytosol)
   Genes: FZTC01000007_1_6 or FZTC01000009_1_54 or FZTC01000015_1_898 or FZTC01000017_1_27
   MetaNetX MNXR107675

11. L-erythro-4-Hydroxyglutamate:2-oxoglutarate aminotransferase, EC 2.6.1.1, 2.6.1.57, 2.6.1.27
   2-Oxoglutarate + (2S,4R)-2-amino-4-hydroxypentanedioate <=> L-Glutamate + (2R)-2-hydroxy-4-oxopentanedioate  (cytosol)
   Genes: FZTC01000007_1_6 or FZTC01000009_1_54 or FZTC01000015_1_898 or FZTC01000017_1_27

12. L-arogenate:2-oxoglutarate aminotransferase, EC 2.6.1.1, 2.6.1.57, 2.6.1.27
   Oxaloacetate + Pretyrosine <=> L-Aspartate + Prephenate  (cytosol)
   Genes: FZTC01000007_1_6 or FZTC01000009_1_54 or FZTC01000015_1_898 or FZTC01000017_1_27
   KEGG R01731; MetaNetX MNXR107146

Subsystem: 4-hydroxyphenylpyruvate biosynthesis